One subsystem of EMBL GEMs Bacteroides ovatus ATCC 8483, a genome-scale metabolic model of Bacteroides ovatus ATCC 8483: 74 reactions and 51 genes.
The model file names no subsystems; reactions are grouped by the subsystem or pathway that their identifiers have in BiGG, VMH, KEGG or MetaCyc, so a group may be only a fragment of its pathway.

1. 2 Phosphoglycolate transport inout via proton symport
   H+ [extracellular space] + 2-Phosphoglycolate [extracellular space] ⇌ 2-Phosphoglycolate [cytosol] + H+ [cytosol]

2. 3  AMP transport inout via proton symport
   3'-AMP [extracellular space] + H+ [extracellular space] ⇌ H+ [cytosol] + 3'-AMP [cytosol]

3. 3  CMP transport in via proton symport
   3'-cmp [extracellular space] + H+ [extracellular space] ⇌ H+ [cytosol] + 3'-cmp [cytosol]

4. Guanosine 3  phsophate transport inout via proton symport
   3'-GMP [extracellular space] + H+ [extracellular space] ⇌ H+ [cytosol] + 3'-GMP [cytosol]

5. 3  UMP transport in via proton symport
   3'-UMP [extracellular space] + H+ [extracellular space] ⇌ H+ [cytosol] + 3'-UMP [cytosol]

6. L arabinitol transport via passive diffusion
   L Arabinitol [extracellular space] ⇌ L Arabinitol [cytosol]

7. Adenosine transport in via proton symport
   Adenosine [extracellular space] + H+ [extracellular space] → Adenosine [cytosol] + H+ [cytosol]
   Genes: Bovatus_RS22335 [WP_004301812_1]

8. L-arabinose transport via proton symport
   L-Arabinose [extracellular space] + H+ [extracellular space] ⇌ L-Arabinose [cytosol] + H+ [cytosol]
   Genes: Bovatus_RS14210 [WP_004296492_1] or Bovatus_RS01400 [WP_004297558_1]

9. L asparagine reversible transport via proton symport
   L-Asparagine [extracellular space] + H+ [extracellular space] ⇌ L-Asparagine [cytosol] + H+ [cytosol]
   Genes: Bovatus_RS13730 [WP_004323663_1]

10. L aspartate reversible transport via proton symport
   L-Aspartate [extracellular space] + H+ [extracellular space] ⇌ L-Aspartate [cytosol] + H+ [cytosol]
   Genes: Bovatus_RS13730 [WP_004323663_1]

11. Calcium efflux  via ABC system, EC 3.6.3, 3.6.3.8
   ATP [cytosol] + Calcium [cytosol] + H2O [cytosol] → ADP [cytosol] + H+ [cytosol] + Phosphate [cytosol] + Calcium [extracellular space]
   Genes: Bovatus_RS13040 [WP_004296244_1]

12. Cadmium transport out via ABC system, EC 3.6.3.46
   ATP [cytosol] + Cadmium [cytosol] + H2O [cytosol] → ADP [cytosol] + H+ [cytosol] + Phosphate [cytosol] + Cadmium [extracellular space]
   Genes: Bovatus_RS12925 [WP_004311956_1]

13. Cadminum transport out via antiport
   Cadmium [cytosol] + H+ [extracellular space] + Potassium [extracellular space] → H+ [cytosol] + Potassium [cytosol] + Cadmium [extracellular space]
   Genes: Bovatus_RS06115 [WP_004300142_1]

14. Choline sulfate transport in via ABC system
   ATP [cytosol] + H2O [cytosol] + Choline sulfate [extracellular space] → ADP [cytosol] + H+ [cytosol] + Phosphate [cytosol] + Choline sulfate [cytosol]

15. Cobalt (Co+2) transport via diffusion (extracellular to cytoplasm)
   Co2+ [cytosol] ⇌ Co2+ [extracellular space]
   Genes: corA [WP_004302250_1]

16. Copper export via ATPase, EC 3.6.3.4
   ATP [cytosol] + Cu2+ [cytosol] + H2O [cytosol] → ADP [cytosol] + H+ [cytosol] + Phosphate [cytosol] + Cu2+ [extracellular space]
   Genes: Bovatus_RS02575 [WP_004300414_1]

17. Cys Gly transport in via symport
   Cys-Gly [extracellular space] + H+ [extracellular space] → Cys-Gly [cytosol] + H+ [cytosol]

18. Cytidine transport in via proton symport
   Cytidine [extracellular space] + H+ [extracellular space] → Cytidine [cytosol] + H+ [cytosol]
   Genes: Bovatus_RS22335 [WP_004301812_1]

19. D-alanine transport via proton symport
   D-Alanine [extracellular space] + H+ [extracellular space] ⇌ D-Alanine [cytosol] + H+ [cytosol]
   Genes: Bovatus_RS22995 [WP_004301963_1]

20. Dodecanoate transport via proton symport
   Dodecanoate (n-C12:0) [periplasm] + H+ [periplasm] → Dodecanoate (n-C12:0) [cytosol] + H+ [cytosol]

21. Iron (II) transport via ABC system
   ATP [cytosol] + H2O [cytosol] + Fe2+ [extracellular space] → ADP [cytosol] + Fe2+ [cytosol] + H+ [cytosol] + Phosphate [cytosol]
   Genes: feoB [WP_004300787_1]

22. Iron  III  dicitrate transport via ABC system
   ATP [cytosol] + H2O [cytosol] + 2 Citrate [extracellular space] + Fe3+ [extracellular space] → ADP [cytosol] + 2 Citrate [cytosol] + Fe3+ [cytosol] + H+ [cytosol] + Phosphate [cytosol]
   Genes: Bovatus_RS07125 [WP_004297095_1]

23. D galactose transport in via proton symport
   D-Galactose [extracellular space] + H+ [extracellular space] → D-Galactose [cytosol] + H+ [cytosol]
   Genes: Bovatus_RS01400 [WP_004297558_1] or Bovatus_RS18035 [WP_004299605_1]

24. Galactitol transport via PEP:Pyr PTS
   Phosphoenolpyruvate [cytosol] + Galactitol [extracellular space] → Galactitol 1-phosphate [cytosol] + Pyruvate [cytosol]

25. D-galacturonate transport via proton symport, reversible
   D-Galacturonate [extracellular space] + H+ [extracellular space] ⇌ D-Galacturonate [cytosol] + H+ [cytosol]
   Genes: Bovatus_RS21300 [WP_004301500_1]

26. D-gluconate transport via proton symport, reversible
   D-Gluconate [extracellular space] + H+ [extracellular space] ⇌ D-Gluconate [cytosol] + H+ [cytosol]
   Genes: Bovatus_RS13990 [WP_004296444_1]

27. D-glucuronate transport via proton symport, reversible
   D-Glucuronate [extracellular space] + H+ [extracellular space] ⇌ D-Glucuronate [cytosol] + H+ [cytosol]
   Genes: Bovatus_RS21300 [WP_004301500_1]

28. Glucan transport via ATP transporter
   ATP [cytosol] + H2O [cytosol] + Beta-1,3/1,4-glucan (Barley, n=6, Glc beta1->3,4 Glc) [extracellular space] → ADP [cytosol] + H+ [cytosol] + Phosphate [cytosol] + Beta-1,3/1,4-glucan (Barley, n=6, Glc beta1->3,4 Glc) [cytosol]

29. Glucan transport via ATP transporter
   ATP [cytosol] + H2O [cytosol] + Beta-1,3/1,4-glucan (Barley, n=4, Glc beta1->3,4 Glc) [extracellular space] → ADP [cytosol] + H+ [cytosol] + Phosphate [cytosol] + Beta-1,3/1,4-glucan (Barley, n=4, Glc beta1->3,4 Glc) [cytosol]

30. L glutamate transport via proton symport  reversible
   L-Glutamate [extracellular space] + H+ [extracellular space] ⇌ L-Glutamate [cytosol] + H+ [cytosol]
   Genes: Bovatus_RS01735 [WP_004297835_1]

31. Glycerol 3 phosphate transport in via proton symport
   Glycerol 3-phosphate [extracellular space] + H+ [extracellular space] → Glycerol 3-phosphate [cytosol] + H+ [cytosol]
   Genes: Bovatus_RS00430 [WP_004319539_1]

32. Glycine betaine transport via ABC system
   ATP [cytosol] + H2O [cytosol] + Glycine betaine [extracellular space] → ADP [cytosol] + Glycine betaine [cytosol] + H+ [cytosol] + Phosphate [cytosol]
   Genes: Bovatus_RS08860 [WP_004300983_1] and Bovatus_RS08865 [WP_004300984_1] and Bovatus_RS08855 [WP_032852209_1]

33. Glycine betaine transport via proton symport, reversible
   Glycine betaine [extracellular space] + H+ [extracellular space] ⇌ Glycine betaine [cytosol] + H+ [cytosol]

34. Glycerol-3-phosphate : phosphate antiporter
   Phosphate [cytosol] + Glycerol 3-phosphate [extracellular space] → Glycerol 3-phosphate [cytosol] + Phosphate [extracellular space]
   Genes: Bovatus_RS00430 [WP_004319539_1]

35. Hexadecanoate transport via proton symport
   H+ [periplasm] + Hexadecanoate (n-C16:0) [periplasm] → H+ [cytosol] + Hexadecanoate (n-C16:0) [cytosol]
   Genes: Bovatus_RS13685 [WP_004296375_1]

36. Indoleacetaldehyde transport  extracellular
   Indole 3 acetaldehyde [cytosol] ⇌ Indole 3 acetaldehyde [extracellular space]

37. Inosine transport in via proton symport
   H+ [extracellular space] + Inosine [extracellular space] → H+ [cytosol] + Inosine [cytosol]
   Genes: Bovatus_RS22335 [WP_004301812_1]

38. Inositol transport in via proton symport
   H+ [extracellular space] + Myo-Inositol [extracellular space] ⇌ H+ [cytosol] + Myo-Inositol [cytosol]

39. Potassium ABC transporter, EC 3.6.3.12
   ATP [cytosol] + H2O [cytosol] + Potassium [extracellular space] → ADP [cytosol] + H+ [cytosol] + Potassium [cytosol] + Phosphate [cytosol]
   Genes: kdpA [WP_004299017_1] and kdpB [WP_004299020_1] and Bovatus_RS11760 [WP_004323566_1]

40. Potassium transport via uniport (facilitated diffusion)
   Potassium [extracellular space] → Potassium [cytosol]
   Genes: Bovatus_RS23030 [WP_004301970_1]

41. Laminoribiose transport via ABC-transporter
   ATP [cytosol] + H2O [cytosol] + Laminaribiose [extracellular space] → ADP [cytosol] + H+ [cytosol] + Phosphate [cytosol] + Laminaribiose [cytosol]

42. Malate HNa lactate antiporter
   L-Lactate [cytosol] + Sodium [cytosol] + 2 H+ [extracellular space] + L-Malate [extracellular space] → 2 H+ [cytosol] + L-Malate [cytosol] + L-Lactate [extracellular space] + Sodium [extracellular space]
   Genes: nhaC [WP_004296953_1]

43. L malate reversible transport via proton symport
   H+ [extracellular space] + L-Malate [extracellular space] ⇌ H+ [cytosol] + L-Malate [cytosol]
   Genes: Bovatus_RS13730 [WP_004323663_1]

44. Malate transport via diffusion (periplasm to cytosol)
   H+ [periplasm] + L-Malate [periplasm] ⇌ H+ [cytosol] + L-Malate [cytosol]

45. Maltose transport via ABC system, EC 3.6.3.19
   ATP [cytosol] + H2O [cytosol] + Maltose [extracellular space] → ADP [cytosol] + H+ [cytosol] + Maltose [cytosol] + Phosphate [cytosol]

46. Maltotriose transport via ABC system, EC 3.6.3
   ATP [cytosol] + H2O [cytosol] + Maltotriose [extracellular space] → ADP [cytosol] + H+ [cytosol] + Maltotriose [cytosol] + Phosphate [cytosol]

47. Mannotetraose transport via ABC transporter
   ATP [cytosol] + H2O [cytosol] + Mannotetraose [extracellular space] → ADP [cytosol] + H+ [cytosol] + Phosphate [cytosol] + Mannotetraose [cytosol]

48. Magnesium transport via ABC system, EC 3.6.3.2
   ATP [cytosol] + H2O [cytosol] + Magnesium [extracellular space] → ADP [cytosol] + H+ [cytosol] + Magnesium [cytosol] + Phosphate [cytosol]
   Genes: Bovatus_RS17315 [WP_008776058_1]

49. Magnesium transport in/out via permease (no H+)
   Magnesium [extracellular space] → Magnesium [cytosol]
   Genes: mgtE [WP_004301409_1] or corA [WP_004302250_1]

50. Manganese transport via ABC system, EC 3.6.3.35
   ATP [cytosol] + H2O [cytosol] + Mn2+ [extracellular space] → ADP [cytosol] + H+ [cytosol] + Mn2+ [cytosol] + Phosphate [cytosol]
   Genes: Bovatus_RS16235 [WP_004296695_1] and Bovatus_RS16240 [WP_004296696_1] and Bovatus_RS11035 [WP_004307944_1]

51. Manganese transport in via proton symport
   H+ [extracellular space] + Mn2+ [extracellular space] → H+ [cytosol] + Mn2+ [cytosol]
   Genes: Bovatus_RS05295 [WP_004295597_1]

52. Nickel transport via ABC system, EC 3.6.3.24
   ATP [cytosol] + H2O [cytosol] + Nickel [extracellular space] → ADP [cytosol] + H+ [cytosol] + Nickel [cytosol] + Phosphate [cytosol]

53. O-antigen unit (O5) translocase
   H+ [periplasm] + Undecaprenyl diphosphate galactose-rhamnose-mannose-abequose-acetyl [cytosol] → H+ [cytosol] + Undecaprenyl diphosphate galactose-rhamnose-mannose-abequose-acetyl [periplasm]

54. O-antigen unit (O5) translocase
   Undecaprenyl diphosphate galactose-rhamnose-mannose-abequose-acetyl [periplasm] → Undecaprenyl diphosphate galactose-rhamnose-mannose-abequose-acetyl [extracellular space]

55. Octadecanoate transport via proton symport
   H+ [periplasm] + Octadecanoate (n-C18:0) [periplasm] → H+ [cytosol] + Octadecanoate (n-C18:0) [cytosol]

56. Octadecenoate transport via proton symport
   H+ [periplasm] + Octadecenoate (n-C18:1) [periplasm] → H+ [cytosol] + Octadecenoate (n-C18:1) [cytosol]

57. Phosphate transport via ABC system, EC 3.6.3.27
   ATP [cytosol] + H2O [cytosol] + Phosphate [extracellular space] → ADP [cytosol] + H+ [cytosol] + 2 Phosphate [cytosol]
   Genes: pstB [WP_004296658_1] or (Bovatus_RS06570 [WP_004296655_1] and pstC [WP_004296656_1] and pstA [WP_004296657_1] and pstB [WP_004296658_1])

58. Phosphate transport in/out via three Na+ symporter
   3 Sodium [extracellular space] + Phosphate [extracellular space] → 3 Sodium [cytosol] + Phosphate [cytosol]
   Genes: Bovatus_RS13020 [WP_004296240_1]

59. L-proline transport via ABC system
   ATP [cytosol] + H2O [cytosol] + L-Proline [extracellular space] → ADP [cytosol] + H+ [cytosol] + Phosphate [cytosol] + L-Proline [cytosol]
   Genes: Bovatus_RS08860 [WP_004300983_1] and Bovatus_RS08865 [WP_004300984_1] and Bovatus_RS08855 [WP_032852209_1]

60. Raffinose transport in via proton symport
   H+ [extracellular space] + Raffinose [extracellular space] → H+ [cytosol] + Raffinose [cytosol]

61. Ferredoxin:NAD oxidoreductase ( 2 protons traslocation)
   3 H+ [cytosol] + NAD+ [cytosol] + Ferredoxin (reduced form 4:2) [cytosol] → NADH [cytosol] + 2 H+ [extracellular space] + Ferredoxin (oxidized form 4:2) [cytosol]
   Genes: Bovatus_RS05365 [WP_004295582_1] and rsxC [WP_004295583_1] and Bovatus_RS05355 [WP_004295584_1] and Bovatus_RS05350 [WP_004295585_1] and rsxE [WP_004295586_1] and rsxA [WP_004295587_1]

62. Sulfate transport in via proton symport
   H+ [extracellular space] + Sulfate [extracellular space] → H+ [cytosol] + Sulfate [cytosol]
   Genes: Bovatus_RS15840 [WP_004298804_1]

63. Spermidine transport via ABC system, EC 3.6.3.31
   ATP [cytosol] + H2O [cytosol] + Spermidine [extracellular space] → ADP [cytosol] + H+ [cytosol] + Phosphate [cytosol] + Spermidine [cytosol]
   Genes: Bovatus_RS06355 [WP_004297655_1] and Bovatus_RS06350 [WP_004297656_1] and Bovatus_RS06360 [WP_004308090_1] and WP_008999649.1

64. Thymidine transport in via proton symport
   H+ [extracellular space] + Thymidine [extracellular space] → H+ [cytosol] + Thymidine [cytosol]
   Genes: Bovatus_RS22335 [WP_004301812_1]

65. Thymine transport inout via proton symport
   H+ [extracellular space] + Thymine [extracellular space] ⇌ H+ [cytosol] + Thymine [cytosol]

66. Tetradecanoate transport via proton symport
   H+ [periplasm] + Tetradecanoate (n-C14:0) [periplasm] → H+ [cytosol] + Tetradecanoate (n-C14:0) [cytosol]

67. Uracil transport in via proton symport
   H+ [extracellular space] + Uracil [extracellular space] → H+ [cytosol] + Uracil [cytosol]
   Genes: Bovatus_RS04675 [WP_008777334_1]

68. Xanthine transport in via proton symport
   H+ [extracellular space] + Xanthine [extracellular space] → H+ [cytosol] + Xanthine [cytosol]
   Genes: Bovatus_RS22980 [WP_004301959_1]

69. Xylotriose ABC transport
   ATP [cytosol] + H2O [cytosol] + Xylotriose [extracellular space] → ADP [cytosol] + H+ [cytosol] + Phosphate [cytosol] + Xylotriose [cytosol]

70. Oligo-xylan ABC transport
   ATP [cytosol] + H2O [cytosol] + Xylan (4 backbone units, 1 glcur side chain) [extracellular space] → ADP [cytosol] + H+ [cytosol] + Phosphate [cytosol] + Xylan (4 backbone units, 1 glcur side chain) [cytosol]

71. Xylobiose ABC transport
   ATP [cytosol] + H2O [cytosol] + Xylobiose [extracellular space] → ADP [cytosol] + H+ [cytosol] + Phosphate [cytosol] + Xylobiose [cytosol]

72. D-xylose transport in via proton symport
   H+ [extracellular space] + D-Xylose [extracellular space] → H+ [cytosol] + D-Xylose [cytosol]
   Genes: xylE [WP_004295877_1] or Bovatus_RS01400 [WP_004297558_1]

73. Zinc transport out via antiport
   Zinc [cytosol] + H+ [extracellular space] + Potassium [extracellular space] → H+ [cytosol] + Potassium [cytosol] + Zinc [extracellular space]
   Genes: Bovatus_RS06115 [WP_004300142_1]

74. Zinc transport via ABC system, EC 3.6.3.5
   ATP [cytosol] + H2O [cytosol] + Zinc [extracellular space] → ADP [cytosol] + H+ [cytosol] + Phosphate [cytosol] + Zinc [cytosol]
   Genes: Bovatus_RS16235 [WP_004296695_1] and Bovatus_RS16240 [WP_004296696_1] and Bovatus_RS11035 [WP_004307944_1]

Genes: Bovatus_RS22335, Bovatus_RS14210, Bovatus_RS01400, Bovatus_RS13730, Bovatus_RS13040, Bovatus_RS12925, Bovatus_RS06115, corA, Bovatus_RS02575, Bovatus_RS22995, feoB, Bovatus_RS07125, Bovatus_RS18035, Bovatus_RS21300, Bovatus_RS13990, Bovatus_RS01735, Bovatus_RS00430, Bovatus_RS08860, Bovatus_RS08865, Bovatus_RS08855, Bovatus_RS13685, kdpA, kdpB, Bovatus_RS11760, Bovatus_RS23030, nhaC, Bovatus_RS17315, mgtE, Bovatus_RS16235, Bovatus_RS16240, Bovatus_RS11035, Bovatus_RS05295, pstB, Bovatus_RS06570, pstC, pstA, Bovatus_RS13020, Bovatus_RS05365, rsxC, Bovatus_RS05355, Bovatus_RS05350, rsxE, rsxA, Bovatus_RS15840, Bovatus_RS06355, Bovatus_RS06350, Bovatus_RS06360, WP_008999649.1, Bovatus_RS04675, Bovatus_RS22980, xylE

Subsystem: Transport